1235829.3 (emmamglass/Bacterial_Pathogens_GENRE_Database): Fatty acid elongation
Organism: Streptococcus pyogenes A20
9 reactions and 5 genes.
The model file names no subsystems; reactions are grouped by the subsystem or pathway that their identifiers have in BiGG, VMH, KEGG or MetaCyc, so a group may be only a fragment of its pathway.
Gene identifiers with a prefix, such as spy:SPy_1637, appear to be sequence matches in KEGG and can belong to other species.

- Butyryl-CoA + Acetyl-CoA <-> 3-Oxohexanoyl-CoA + CoA in the cytosol. Acetyl-Coa C-Acyltransferase, Putative / 3-Ketoacyl-Coa Thiolase, Putative (EC 2.3.1.16, 2.3.1.9), encoded by spy:SPy_1637 or spy:SPy_0140 or spy:SPy_0524.
- Palmitoyl-CoA + H2O -> Palmitate + CoA + H+ in the cytosol. Palmitoyl-Coa Deacylase (EC 3.1.2.2, 3.1.2.22), encoded by cyb:CYB_0112.
- (S)-Hydroxyoctanoyl-CoA <-> (2E)-Octenoyl-CoA + H2O in the cytosol. Enoyl-Coa Hydratase (C8:0) (EC 4.2.1.17, 4.2.1.74), encoded by dex:HWD60_13890.
- (S)-Hydroxyhexanoyl-CoA <-> (2E)-Hexenoyl-CoA + H2O in the cytosol. Enoyl-Coa Hydratase (C6:0) (EC 4.2.1.-, 4.2.1.17, 4.2.1.74), encoded by dex:HWD60_13890.
- (S)-3-Hydroxytetradecanoyl-CoA <-> (2E)-Tetradecenoyl-CoA + H2O in the cytosol. Enoyl-Coa Hydratase (C14:0) (EC 4.2.1.17, 4.2.1.74), encoded by dex:HWD60_13890.
- (S)-3-Hydroxydodecanoyl-CoA <-> (2E)-Dodecenoyl-CoA + H2O in the cytosol. Enoyl-Coa Hydratase (C12:0) (EC 4.2.1.17, 4.2.1.74), encoded by dex:HWD60_13890.
- (S)-Hydroxydecanoyl-CoA <-> (2E)-Decenoyl-CoA + H2O in the cytosol. Enoyl-Coa Hydratase (C10:0) (EC 4.2.1.17, 4.2.1.74), encoded by dex:HWD60_13890.
- (S)-3-Hydroxyacyl-CoA <-> trans-2-Enoyl-CoA + H2O in the cytosol. (3S)-3-Hydroxyacyl-CoA hydro-lyase (EC 4.2.1.-, 4.2.1.134, 4.2.1.17), encoded by dex:HWD60_13890.
- (S)-3-Hydroxyhexadecanoyl-CoA <-> (2E)-Hexadecenoyl-CoA + H2O in the cytosol. Enoyl-Coa Hydratase (C16:0) (EC 4.2.1.17, 4.2.1.74), encoded by dex:HWD60_13890.